One subsystem of model_WT_Acetone_iML1515 (anicetdji/metabolic-modelling), a genome-scale metabolic model of Escherichia coli str. K-12 substr. MG1655: 52 reactions and 103 genes.
The model file names no subsystems; reactions are grouped by the subsystem or pathway that their identifiers have in BiGG, VMH, KEGG or MetaCyc, so a group may be only a fragment of its pathway.

- ADP [cytosol] + 4 H+ [periplasm] + Phosphate [cytosol] ⇌ ATP [cytosol] + H2O [cytosol] + 3 H+ [cytosol]. ATP synthase (four protons for one ATP) (periplasm) (EC 3.6.3.14), encoded by (atpI [b3739] and (atpC [b3731] and atpG [b3733] and atpH [b3735] and atpA [b3734] and atpD [b3732]) and (atpB [b3738] and atpF [b3736] and atpE [b3737])) or ((atpC [b3731] and atpG [b3733] and atpH [b3735] and atpA [b3734] and atpD [b3732]) and (atpB [b3738] and atpF [b3736] and atpE [b3737])).
- Gamma-butyrobetainyl-CoA + L-Carnitine ⇌ L-Carnitinyl-CoA + Gamma-butyrobetaine in the cytosol. Gamma-butyrobetainyl-CoA: carnitine CoA transferase (EC 2.8.3.21), encoded by caiB [b0038].
- L-Carnitinyl-CoA ⇌ D-carnitinyl-CoA in the cytosol. Carnitine-CoA racemase (EC 5.1.1), encoded by caiD [b0036].
- L-Carnitine + Crotonobetainyl-CoA ⇌ L-Carnitinyl-CoA + Crotonobetaine in the cytosol. Crotonobetainyl-CoA: carnitine CoA transferase (EC 2.8.3.21), encoded by caiB [b0038].
- L-Carnitinyl-CoA ⇌ Crotonobetainyl-CoA + H2O in the cytosol. Carnityl-CoA dehydratse (EC 4.2.1.149), encoded by caiD [b0036].
- ATP + CoA + Crotonobetaine → ADP + Crotonobetainyl-CoA + Phosphate in the cytosol. Crotonobetaine-CoA Ligase, encoded by caiC [b0037].
- ATP + CoA + L-Carnitine → ADP + L-Carnitinyl-CoA + Phosphate in the cytosol. Carnitine-CoA Ligase, encoded by caiC [b0037].
- ATP + CoA + D-Carnitine → ADP + D-carnitinyl-CoA + Phosphate in the cytosol. D-Carnitine-CoA Ligase, encoded by caiC [b0037].
- 2 H+ [cytosol] + 0.5 O2 [cytosol] + Ubiquinol-8 [cytosol] → H2O [cytosol] + 2 H+ [periplasm] + Ubiquinone-8 [cytosol]. Cytochrome oxidase bd (ubiquinol-8: 2 protons) (periplasm), encoded by (appC [b0978] and appB [b0979]) or (cydB [b0734] and cydA [b0733] and cydX [b4515]).
- 4 H+ [cytosol] + 0.5 O2 [cytosol] + Ubiquinol-8 [cytosol] → H2O [cytosol] + 4 H+ [periplasm] + Ubiquinone-8 [cytosol]. Cytochrome oxidase bo3 (ubiquinol-8: 4 protons) (periplasm), encoded by cyoA [b0432] and cyoB [b0431] and cyoD [b0429] and cyoC [b0430].
- Formate [periplasm] + 2 H+ [cytosol] + Ubiquinone-8 [cytosol] → CO2 [periplasm] + H+ [periplasm] + Ubiquinol-8 [cytosol]. Formate dehydrogenase (quinone-8) (periplasm), encoded by (fdoH [b3893] and fdoG [b3894] and fdoI [b3892]) or (fdnG [b1474] and fdnI [b1476] and fdnH [b1475]).
- Glycerol 3-phosphate + Ubiquinone-8 → Dihydroxyacetone phosphate + Ubiquinol-8 in the cytosol. Glycerol-3-phosphate dehydrogenase (ubiquinone-8), encoded by (glpC [b2243] and glpB [b2242] and glpA [b2241]) or glpD [b3426].
- D-Glucose [periplasm] + H2O [periplasm] + Ubiquinone-8 [cytosol] → D-Gluconate [periplasm] + H+ [periplasm] + Ubiquinol-8 [cytosol]. Glucose dehydrogenase (ubiquinone-8 as acceptor) (periplasm), encoded by gcd [b0124] or yliI [b0837]. Closed in the default model.
- Hydrogen [cytosol] + 2 H+ [cytosol] + Ubiquinone-8 [cytosol] → 2 H+ [periplasm] + Ubiquinol-8 [cytosol]. Hydrogenase (ubiquinone-8: 2 protons) (periplasm), encoded by (hyaB [b0973] and hyaC [b0974] and hyaA [b0972]) or (hybC [b2994] and hybO [b2997] and hybA [b2996] and hybB [b2995]) or (hycD [b2722] and hycC [b2723] and hycB [b2724] and hycF [b2720] and hycE [b2721] and hycG [b2719]).
- D-Lactate + Ubiquinone-8 → Pyruvate + Ubiquinol-8 in the cytosol. D-lactate dehydrogenase, encoded by dld [b2133].
- H2O + Pyruvate + Ubiquinone-8 → Acetate + CO2 + Ubiquinol-8 in the cytosol. Pyruvate oxidase, encoded by poxB [b0871].
- L-Lactate + Ubiquinone-8 → Pyruvate + Ubiquinol-8 in the cytosol. L-Lactate dehydrogenase (ubiquinone) (EC 1.1.2.3), encoded by (ykgG [b0308] and ykgE [b0306] and ykgF [b0307]) or lldD [b3605].
- 4 H+ [cytosol] + NADH [cytosol] + Ubiquinone-8 [cytosol] → 3 H+ [periplasm] + NAD+ [cytosol] + Ubiquinol-8 [cytosol]. NADH dehydrogenase (ubiquinone-8 & 3 protons) (periplasm) (EC 1.6.5.3), encoded by nuoK [b2279] and nuoM [b2277] and nuoF [b2284] and nuoH [b2282] and nuoL [b2278] and nuoA [b2288] and nuoN [b2276] and nuoB [b2287] and nuoG [b2283] and nuoI [b2281] and nuoC [b2286] and nuoJ [b2280] and nuoE [b2285].
- H+ + NADH + Ubiquinone-8 → NAD+ + Ubiquinol-8 in the cytosol. NADH dehydrogenase (ubiquinone-8 ), encoded by ndh [b1109] or kefF [b0046] or yieF [b3713] or wrbA [b1004].
- H+ + NADPH + Ubiquinone-8 → NADP+ + Ubiquinol-8 in the cytosol. NADPH Quinone Reductase (Ubiquinone-8), encoded by mdaB [b3028].
- NAD+ + NADPH → NADH + NADP+ in the cytosol. NAD transhydrogenase (EC 1.6.1.1, 1.6.1.2, 1.6.1.3), encoded by sthA [b3962].
- 2 H+ [cytosol] + Nitrate [cytosol] + Ubiquinol-8 [cytosol] → H2O [cytosol] + 2 H+ [periplasm] + Nitrite [cytosol] + Ubiquinone-8 [cytosol]. Nitrate reductase (Ubiquinol-8) (periplasm), encoded by (narY [b1467] and narZ [b1468] and narW [b1466] and narV [b1465]) or (narG [b1224] and narI [b1227] and narJ [b1226] and narH [b1225]).
- 5 H+ + 3 NADH + Nitrite → 2 H2O + 3 NAD+ + Ammonium in the cytosol. Nitrite Reductase (NADH) (EC 1.7.1.15, 1.7.1.4), encoded by nirD [b3366] and nirB [b3365].
- ATP + Phosphate → ADP + Diphosphate in the cytosol. Polyphosphate kinase, encoded by ppk [b2501].
- ATP + Diphosphate → ADP + Inorganic triphosphate in the cytosol. Polyphosphate kinase, encoded by ppk [b2501].
- 2 O2 + Ubiquinol-8 → 2 H+ + 2 Superoxide anion + Ubiquinone-8 in the cytosol. Quinol monooxygenase (Ubiquinol-8), encoded by ygiN [b3029].
- Ubiquinone-8 + Succinate → Fumarate + Ubiquinol-8 in the cytosol. Succinate dehydrogenase (irreversible), encoded by sdhC [b0721] and sdhD [b0722] and sdhA [b0723] and sdhB [b0724].
- 2 H+ [periplasm] + NADH [cytosol] + NADP+ [cytosol] → 2 H+ [cytosol] + NAD+ [cytosol] + NADPH [cytosol]. NAD(P) transhydrogenase (periplasm) (EC 1.6.1.1), encoded by pntB [b1602] and pntA [b1603].
- H+ + NADPH + Oxidized thioredoxin → NADP+ + Reduced thioredoxin in the cytosol. Thioredoxin reductase (NADPH) (EC 1.6.4.5, 1.8.1.9), encoded by (trxB [b0888] and trxA [b3781]) or (trxC [b2582] and trxB [b0888]).
- 2 H+ [cytosol] + Menaquinol 8 [cytosol] + 0.5 O2 [cytosol] → H2O [cytosol] + 2 H+ [periplasm] + Menaquinone 8 [cytosol]. Cytochrome oxidase bd (menaquinol-8: 2 protons) (periplasm), encoded by appC [b0978] and appB [b0979].
- Formate [periplasm] + 2 H+ [cytosol] + Menaquinone 8 [cytosol] → CO2 [periplasm] + H+ [periplasm] + Menaquinol 8 [cytosol]. Formate Dehydrogenase (menaquinone-8) (periplasm), encoded by (fdnG [b1474] and fdnI [b1476] and fdnH [b1475]) or (fdoH [b3893] and fdoG [b3894] and fdoI [b3892]).
- Dimethyl sulfoxide + Menaquinol 8 → Dimethyl sulfide + H2O + Menaquinone 8 in the cytosol. Dimethyl sulfoxide reductase (Menaquinol 8), encoded by (ynfG [b1589] and ynfH [b1590] and ynfF [b1588] and ynfE [b1587]) or (dmsB [b0895] and dmsC [b0896] and dmsA [b0894]).
- Glycerol 3-phosphate + Menaquinone 8 → Dihydroxyacetone phosphate + Menaquinol 8 in the cytosol. Glycerol-3-phosphate dehydrogenase (menaquinone-8), encoded by glpC [b2243] and glpB [b2242] and glpA [b2241].
- Dimethyl sulfoxide [periplasm] + Menaquinol 8 [cytosol] → Dimethyl sulfide [periplasm] + H2O [periplasm] + Menaquinone 8 [cytosol]. Dimethyl sulfoxide reductase (Menaquinol 8) (periplasm), encoded by torZ [b1872] and torY [b1873].
- Hydrogen [cytosol] + 2 H+ [cytosol] + Menaquinone 8 [cytosol] → 2 H+ [periplasm] + Menaquinol 8 [cytosol]. Hydrogenase (menaquinone8: 2 protons) (periplasm), encoded by (hyaB [b0973] and hyaC [b0974] and hyaA [b0972]) or (hybC [b2994] and hybO [b2997] and hybA [b2996] and hybB [b2995]).
- 2 H+ [cytosol] + Menaquinol 8 [cytosol] + Nitrate [cytosol] → H2O [cytosol] + 2 H+ [periplasm] + Menaquinone 8 [cytosol] + Nitrite [cytosol]. Nitrate reductase (Menaquinol-8) (periplasm), encoded by (narY [b1467] and narZ [b1468] and narW [b1466] and narV [b1465]) or (narG [b1224] and narI [b1227] and narJ [b1226] and narH [b1225]).
- L-Lactate + Menaquinone 8 → Menaquinol 8 + Pyruvate in the cytosol. L-Lactate dehydrogenase (menaquinone) (EC 1.1.2.3), encoded by (ykgE [b0306] and ykgG [b0308] and ykgF [b0307]) or lldD [b3605].
- Menaquinol 8 + 2 O2 → 2 H+ + Menaquinone 8 + 2 Superoxide anion in the cytosol. Quinol monooxygenase (menaquinol 8), encoded by ygiN [b3029].
- H+ + Menaquinone 8 + NADH → Menaquinol 8 + NAD+ in the cytosol. NADH dehydrogenase (menaquinone-8 & 0 protons), encoded by ndh [b1109] or yieF [b3713] or kefF [b0046] or wrbA [b1004].
- H+ + Menaquinol 8 + Trimethylamine N-oxide → H2O + Menaquinone 8 + Trimethylamine in the cytosol. Trimethylamine N-oxide reductase (menaquinol 8), encoded by (dmsB [b0895] and dmsC [b0896] and dmsA [b0894]) or (ynfG [b1589] and ynfH [b1590] and ynfF [b1588] and ynfE [b1587]).
- 4 H+ [cytosol] + Menaquinone 8 [cytosol] + NADH [cytosol] → 3 H+ [periplasm] + Menaquinol 8 [cytosol] + NAD+ [cytosol]. NADH dehydrogenase (menaquinone-8 & 3 protons) (periplasm) (EC 1.6.5.3), encoded by nuoK [b2279] and nuoM [b2277] and nuoF [b2284] and nuoH [b2282] and nuoL [b2278] and nuoA [b2288] and nuoN [b2276] and nuoB [b2287] and nuoG [b2283] and nuoI [b2281] and nuoC [b2286] and nuoJ [b2280] and nuoE [b2285].
- H+ [periplasm] + Menaquinol 8 [cytosol] + Trimethylamine N-oxide [periplasm] → H2O [periplasm] + Menaquinone 8 [cytosol] + Trimethylamine [periplasm]. Trimethylamine N-oxide reductase (menaquinol 8) (periplasm), encoded by (torA [b0997] and torC [b0996]) or (torZ [b1872] and torY [b1873]).
- H+ + Menaquinone 8 + NADPH → Menaquinol 8 + NADP+ in the cytosol. NADPH Quinone Reductase (Menaquinone-8), encoded by mdaB [b3028].
- 2-Demethylmenaquinol 8 + Dimethyl sulfoxide → 2-Demethylmenaquinone 8 + Dimethyl sulfide + H2O in the cytosol. Dimethyl sulfoxide reductase (Demethylmenaquinol 8), encoded by dmsB [b0895] and dmsC [b0896] and dmsA [b0894].
- 2-Demethylmenaquinone 8 + Glycerol 3-phosphate → 2-Demethylmenaquinol 8 + Dihydroxyacetone phosphate in the cytosol. Glycerol-3-phosphate dehydrogenase (demethylmenaquinone-8) (EC 1.1.99.5), encoded by glpC [b2243] and glpB [b2242] and glpA [b2241].
- 2-Demethylmenaquinol 8 [cytosol] + Dimethyl sulfoxide [periplasm] → 2-Demethylmenaquinone 8 [cytosol] + Dimethyl sulfide [periplasm] + H2O [periplasm]. Dimethyl sulfoxide reductase (Demethylmenaquinol 8) (periplasm), encoded by torZ [b1872] and torY [b1873].
- 2-Demethylmenaquinone 8 [cytosol] + Hydrogen [cytosol] + 2 H+ [cytosol] → 2-Demethylmenaquinol 8 [cytosol] + 2 H+ [periplasm]. Hydrogenase (Demethylmenaquinone-8: 2 protons) (periplasm) (EC 1.18.99.1), encoded by (hyaB [b0973] and hyaC [b0974] and hyaA [b0972]) or (hybC [b2994] and hybO [b2997] and hybA [b2996] and hybB [b2995]).
- 2-Demethylmenaquinol 8 + H+ + Trimethylamine N-oxide → 2-Demethylmenaquinone 8 + H2O + Trimethylamine in the cytosol. Trimethylamine N-oxide reductase (demethylmenaquinol 8), encoded by dmsB [b0895] and dmsC [b0896] and dmsA [b0894].
- 2-Demethylmenaquinone 8 [cytosol] + 4 H+ [cytosol] + NADH [cytosol] → 2-Demethylmenaquinol 8 [cytosol] + 3 H+ [periplasm] + NAD+ [cytosol]. NADH dehydrogenase (demethylmenaquinone-8 & 3 protons) (periplasm) (EC 1.6.5.3), encoded by nuoK [b2279] and nuoM [b2277] and nuoF [b2284] and nuoH [b2282] and nuoL [b2278] and nuoA [b2288] and nuoN [b2276] and nuoB [b2287] and nuoG [b2283] and nuoI [b2281] and nuoC [b2286] and nuoJ [b2280] and nuoE [b2285].
- 2-Demethylmenaquinol 8 [cytosol] + H+ [periplasm] + Trimethylamine N-oxide [periplasm] → 2-Demethylmenaquinone 8 [cytosol] + H2O [periplasm] + Trimethylamine [periplasm]. Trimethylamine N-oxide reductase (demethylmenaquinol 8) (periplasm), encoded by (torA [b0997] and torC [b0996]) or (torZ [b1872] and torY [b1873]).
- 2-Demethylmenaquinone 8 + H+ + NADH → 2-Demethylmenaquinol 8 + NAD+ in the cytosol. NADH dehydrogenase (demethylmenaquinone-8 & 0 protons), encoded by ndh [b1109] or wrbA [b1004] or kefF [b0046] or yieF [b3713].
- 2-Demethylmenaquinone 8 + H+ + NADPH → 2-Demethylmenaquinol 8 + NADP+ in the cytosol. NADPH Quinone Reductase (2-Demethylmenaquinone-8), encoded by mdaB [b3028].

Genes: atpI, atpC, atpG, atpH, atpA, atpD, atpB, atpF, atpE, caiB, caiC, caiD, appC, appB, cydB, cydA, cydX, cyoA, cyoB, cyoD, cyoC, ynfG, ynfH, ynfF, ynfE, dmsB, dmsC, dmsA, torZ, torY, fdoH, fdoG, fdoI, fdnG, fdnI, fdnH, glpC, glpB, glpA, glpD, gcd, yliI, hyaB, hyaC, hyaA, hybC, hybO, hybA, hybB, hycD, hycC, hycB, hycF, hycE, hycG, dld, ykgG, ykgE, ykgF, lldD, ndh, yieF, kefF, wrbA, nuoK, nuoM, nuoF, nuoH, nuoL, nuoA, nuoN, nuoB, nuoG, nuoI, nuoC, nuoJ, nuoE, mdaB, sthA, narY, narZ, narW, narV, narG, narI, narJ, narH, nirD, nirB, poxB, ppk, ygiN, sdhC, sdhD, sdhA, sdhB, pntB, pntA, torA, torC, trxB, trxA, trxC

Subsystem: Oxidative Phosphorylation